One subsystem of Path2Models BMID000000140509, a genome-scale metabolic model of Pedobacter saltans (strain ATCC 51119 / DSM 12145 / JCM 21818 / LMG 10337 / NBRC 100064 / NCIMB 13643): 6 reactions and 8 genes.
The model assigns no subsystems; reactions are grouped by the KEGG pathway of their KEGG reaction, so a group may be only a fragment of its pathway. Arrows are two-way because the pipeline did not curate directions.

- D-xylulose 5-phosphate(2-) <=> L-ribulose 5-phosphate(2-) in the intracellular. L-ribulose-5-phosphate 4-epimerase (EC 5.1.3.4), encoded by Pedsa_0353 or MetaCyc_GHB2_361_MONOMER. KEGG R05850.
- H(+) + NADPH + 2,3-diketogulonate <=> NADP(+) + 3-dehydro-L-gulonate in the intracellular. 3-Dehydro-L-gulonate:NADP+ 2-oxidoreductase (EC 1.1.1.130), encoded by Pedsa_2698. KEGG R02639.
- H(+) + NADH(2-) + 2,3-diketogulonate <=> 3-dehydro-L-gulonate + NAD(+) in the intracellular. 3-Dehydro-L-gulonate:NAD+ 2-oxidoreductase (EC 1.1.1.130), encoded by Pedsa_2698. KEGG R02637.
- H2O + UDP-D-glucose(2-) + 2 NAD(+) <=> 3 H(+) + 2 NADH(2-) + UDP-alpha-D-glucuronate(3-) in the intracellular. UDP-glucose:NAD+ 6-oxidoreductase (EC 1.1.1.22), encoded by Pedsa_3845 or MetaCyc_GHB2_3912_MONOMER. KEGG R00286.
- H(+) + NADH(2-) + L-galactono-1,4-lactone <=> L-galactopyranose + NAD(+) in the intracellular. L-galactose:NAD+ 1-oxidoreductase (EC 1.1.1.122, 1.1.1.316), encoded by Pedsa_0483. KEGG R07675.
- H2O + L-gulono-1,4-lactone <=> H(+) + L-gulonate in the intracellular. L-Gulono-1,4-lactone lactonohydrolase (EC 3.1.1.17, 3.1.1.25), encoded by Pedsa_3386 or MetaCyc_GHB2_3450_MONOMER. KEGG R02933.

Subsystem: Ascorbate and aldarate metabolism